Organism: Homo sapiens
Category: Metabolic

## Description
A triglyceride (TG, triacylglycerol, TAG, or triacylglyceride) is an ester derived from glycerol and three fatty acids. Triglycerides are the main constituents of body fat in humans and other animals, as well as vegetable fat. They are also present in the blood to enable the bidirectional transference of adipose fat and blood glucose from the liver, and are a major component of human skin oils. (Wikipedia) De novo biosynthesis of triglycerides is also known as the phosphatidic acid pathway, and it is mainly associated with the liver and adipose tissue. All membrane-localized enzymes are coloured dark green in the image. First, dihydroxyacetone phosphate (or glycerone phosphate) from glycolysis is used by the cytosolic enzyme glycerol-3-phosphate dehydrogenase [NAD(+)] to synthesize sn-glycerol 3-phosphate. Second, the mitochondrial outer membrane enzyme glycerol-3-phosphate acyltransferase esterifies an acyl-group to the sn-1 position of sn-glycerol 3-phosphate to form 1-acyl-sn-glycerol 3-phosphate (lysophosphatidic acid or LPA). The next three steps are localized to the endoplasmic reticulum membrane. The enzyme 1-acyl-sn-glycerol-3-phosphate acyltransferase converts LPA into phosphatidic acid (1,2-diacyl-sn-glycerol 3-phosphate) by esterifying an acyl-group to the sn-2 position of the glycerol backbone. Next, magnesium-dependent phosphatidate phosphatase catalyzes the conversion of phosphatidic acid into diacylglycerol. Last, the enzyme diacylglycerol O-acyltransferase synthesizes triacylglycerol from diacylglycerol and a fatty acyl-CoA.

## Proteins
Glycerol-3-phosphate acyltransferase 1, mitochondrial (GPAM, Q9HCL2); Glycerol-3-phosphate dehydrogenase [NAD(+)], cytoplasmic (GPD1, P21695); 1-acyl-sn-glycerol-3-phosphate acyltransferase alpha (AGPAT1, Q99943); Diacylglycerol O-acyltransferase 1 (DGAT1, O75907); Phosphatidate phosphatase LPIN1 (LPIN1, Q14693)

## Metabolites
Anteisoheptadecanoyl-CoA; Coenzyme A; DG(i-20:0/i-18:0/0:0); Dihydroxyacetone phosphate; Glycerol 3-phosphate; Hydrogen Ion; Isoeicosanoyl-CoA; Isooctadecanoyl-CoA; LPA(i-20:0/0:0); NAD; NADH; PA(i-20:0/i-18:0); Phosphate; TG(i-20:0/i-18:0/a-17:0); Water

## Reactions and transport
1. NADH + Dihydroxyacetone phosphate + Hydrogen Ion => NAD + Glycerol 3-phosphate; enzyme: Glycerol-3-phosphate dehydrogenase [NAD(+)], cytoplasmic (GPD1)
2. Isoeicosanoyl-CoA + Glycerol 3-phosphate => Coenzyme A + LPA(i-20:0/0:0); enzyme: Glycerol-3-phosphate acyltransferase 1, mitochondrial (GPAM)
3. LPA(i-20:0/0:0) + Isooctadecanoyl-CoA => Coenzyme A + PA(i-20:0/i-18:0); enzyme: 1-acyl-sn-glycerol-3-phosphate acyltransferase alpha (AGPAT1)
4. Water + PA(i-20:0/i-18:0) => DG(i-20:0/i-18:0/0:0) + Phosphate; enzyme: Phosphatidate phosphatase LPIN1 (LPIN1)
5. Anteisoheptadecanoyl-CoA + DG(i-20:0/i-18:0/0:0) => Coenzyme A + TG(i-20:0/i-18:0/a-17:0); enzyme: Diacylglycerol O-acyltransferase 1 (DGAT1)

## Linked pathways
Glycolysis via Dihydroxyacetone phosphate

## References
PMID 18238778, PMID 21873652, PMID 16214399, PMID 8944226, PMID 24549054, PMID 7772607, PMID 14702039, PMID 17974005

Pathway: De Novo Triacylglycerol Biosynthesis TG(i-20:0/i-18:0/a-17:0) (SMP0040548, PW041452)